Pyrimidine synthesis in Klebsiella pneumoniae UHKPC 52
Subsystem of AGORA2 Klebsiella pneumoniae UHKPC 52, a genome-scale metabolic model of Klebsiella pneumoniae UHKPC 52, version 2.01. It holds 23 reactions and 34 genes.
Reactions are grouped by the subsystem they have in other AGORA2 strains.

- 2 ATP + L-glutamine + H2O + Bicarbonate => 2 ADP + Carbamoyl phosphate + L-glutamate + 2 H+ + phosphate in the cytoplasm. Carbamoyl-Phosphate Synthase (Glutamine-Hydrolysing) (EC 6.3.5.5), encoded by Y974_RS06655 and Y974_RS06650. Rhea 18636; KEGG R00575; MetaNetX MNXR96485.
- L-aspartate + Carbamoyl phosphate => N-Carbamoyl-L-aspartate + H+ + phosphate in the cytoplasm. aspartate carbamoyltransferase (EC 2.1.3.2), encoded by WP_002886928.1 or Y974_RS07865 or Y974_RS07870. Rhea 20016; KEGG R01397; MetaNetX MNXR96080.
- (S)-dihydroorotate + H2O <=> N-Carbamoyl-L-aspartate + H+ in the cytoplasm. Dihydroorotase (EC 3.5.2.3), encoded by Y974_RS25735 or WP_004152268.1 or WP_002898996.1 or WP_004151697.1 or Y974_RS02535. Rhea 24299; KEGG R01993; MetaNetX MNXR97428.
- ATP + L-glutamine + H2O + UTP => ADP + CTP + L-glutamate + 2 H+ + phosphate in the cytoplasm. CTP Synthase (Glutamine) (EC 6.3.4.2), encoded by Y974_RS15725 or Y974_RS25290 or Y974_RS13250 or WP_004144895.1. Rhea 26429; KEGG R00573; MetaNetX MNXR96945.
- (S)-dihydroorotate + Ubiquinone-8 => Orotate + Ubiquinol-8 in the cytoplasm. dihydoorotic acid dehydrogenase (quinone8) (EC 1.3.5.2), encoded by Y974_RS01450. MetaNetX MNXR68704.
- Orotate + 5-Phospho-alpha-D-ribose 1-diphosphate => Orotidine 5-phosphate + Diphosphate in the cytoplasm. Orotidine-5-phosphate pyrophosphate phosphoribosyltransferase (EC 2.4.2.10), encoded by WP_002922600.1 or Y974_RS11175 or Y974_RS17690 or WP_002913213.1. MetaNetX MNXR69599.
- H+ + Orotidine 5-phosphate => CO2 + UMP in the cytoplasm. Orotidine-5-Phosphate Decarboxylase (EC 4.1.1.23), encoded by WP_004151907.1 or Y974_RS24715. Rhea 11599; KEGG R00965; MetaNetX MNXR102190.
- (S)-dihydroorotate + Menaquinone 8 => Menaquinol 8 + Orotate in the cytoplasm. dihydroorotic acid (menaquinone-8) (EC 1.3.5.2), encoded by Y974_RS01450. MetaNetX MNXR26702.
- ATP + Uridine => ADP + H+ + UMP in the cytoplasm. Uridine Kinase (ATP:Uridine) (EC 2.7.1.213, 2.7.1.48), encoded by Y974_RS18580 or WP_002912442.1 or WP_004197968.1 or Y974_RS15570. KEGG R00964; MetaNetX MNXR105162.
- Cytidine + dCTP => CMP + dCDP + H+ in the cytoplasm. cytidine kinase (dCTP:Cytidine) (EC 2.7.1.48), encoded by Y974_RS18580 or Y974_RS15570 or WP_004197968.1. MetaNetX MNXR73903.
- Cytidine + dUTP => CMP + dUDP + H+ in the cytoplasm. cytidine kinase (dUTP:Cytidine) (EC 2.7.1.48), encoded by Y974_RS18580 or Y974_RS15570 or WP_004197968.1. MetaNetX MNXR73904.
- Cytidine + dATP => CMP + dADP + H+ in the cytoplasm. cytidine kinase (dATP:Cytidine) (EC 2.7.1.48), encoded by Y974_RS18580 or Y974_RS15570 or WP_004197968.1. MetaNetX MNXR59265.
- Cytidine + dGTP => CMP + dGDP + H+ in the cytoplasm. cytidine kinase (dGTP:Cytidine) (EC 2.7.1.48), encoded by Y974_RS18580 or Y974_RS15570 or WP_004197968.1. MetaNetX MNXR73843.
- Cytidine + dTTP => CMP + dTDP + H+ in the cytoplasm. cytidine kinase (dTTP:Cytidine) (EC 2.7.1.48), encoded by Y974_RS18580 or Y974_RS15570 or WP_004197968.1. MetaNetX MNXR73844.
- GTP + Uridine => GDP + H+ + UMP in the cytoplasm. uridine kinase (GTP:Uridine) (EC 2.7.1.48), encoded by Y974_RS18580 or WP_002912442.1 or Y974_RS15570 or WP_004197968.1. KEGG R00968; MetaNetX MNXR105163.
- ITP(3-) + Uridine => H+ + IDP(3-) + UMP in the cytoplasm. uridine kinase (ITP:Uridine) (EC 2.7.1.48), encoded by Y974_RS18580 or WP_002912442.1 or Y974_RS15570 or WP_004197968.1. KEGG R00970; MetaNetX MNXR105164.
- Uridine + UTP => H+ + UDP + UMP in the cytoplasm. uridine kinase (UTP:Uridine) (EC 2.7.1.48), encoded by Y974_RS18580 or WP_004197968.1 or Y974_RS15570. MetaNetX MNXR73712.
- dCTP + Uridine => dCDP + H+ + UMP in the cytoplasm. uridine kinase (dCTP:Uridine) (EC 2.7.1.48), encoded by Y974_RS18580 or Y974_RS15570 or WP_004197968.1. MetaNetX MNXR73895.
- dUTP + Uridine => dUDP + H+ + UMP in the cytoplasm. uridine kinase (dUTP:Uridine) (EC 2.7.1.48), encoded by Y974_RS18580 or Y974_RS15570 or WP_004197968.1. MetaNetX MNXR73896.
- dATP + Uridine => dADP + H+ + UMP in the cytoplasm. uridine kinase (dATP:Uridine) (EC 2.7.1.48), encoded by Y974_RS18580 or WP_004197968.1 or Y974_RS15570. MetaNetX MNXR59266.
- dGTP + Uridine => dGDP + H+ + UMP in the cytoplasm. uridine kinase (dGTP:Uridine) (EC 2.7.1.48), encoded by Y974_RS18580 or Y974_RS15570 or WP_004197968.1. MetaNetX MNXR73814.
- dTTP + Uridine => dTDP + H+ + UMP in the cytoplasm. uridine kinase (dTTP:Uridine) (EC 2.7.1.48), encoded by Y974_RS18580 or WP_004197968.1 or Y974_RS15570. MetaNetX MNXR73845.
- alpha-D-Ribose 5-phosphate + uracil <=> H2O + Pseudouridine 5-phosphate in the cytoplasm. yUMP synthetase (EC 4.2.1.70), encoded by (Y974_RS13280 and Y974_RS17665) or (Y974_RS16640 and Y974_RS25435 and (Y974_RS06570 or Y974_RS19890) and Y974_RS24780 and Y974_RS18110 and Y974_RS25685). MetaNetX MNXR70083.

Genes: WP_002886928.1, Y974_RS07865, Y974_RS07870, Y974_RS06655, Y974_RS06650, Y974_RS15725, Y974_RS25290, Y974_RS13250, WP_004144895.1, Y974_RS01450, Y974_RS25735, WP_004152268.1, WP_002898996.1, WP_004151697.1, Y974_RS02535, WP_004151907.1, Y974_RS24715, WP_002922600.1, Y974_RS11175, Y974_RS17690, WP_002913213.1, Y974_RS18580, WP_002912442.1, WP_004197968.1, Y974_RS15570, Y974_RS13280, Y974_RS17665, Y974_RS16640, Y974_RS25435, Y974_RS06570, Y974_RS19890, Y974_RS24780, Y974_RS18110, Y974_RS25685